One subsystem of MegaModel for ASV00033 from 4 GCFs (ModelSEED/ProjectNotebooks), a genome-scale metabolic model of Bifidobacterium adolescentis ATCC 15703: 14 reactions and 11 genes.
The model file names no subsystems; reactions are grouped by the subsystem or pathway that their identifiers have in BiGG, VMH, KEGG or MetaCyc, so a group may be only a fragment of its pathway.

1. Sedoheptulose 1,7-bisphosphate D-glyceraldehyde-3-phosphate-lyase, EC 4.1.2.13
   Sedoheptulose 1,7-bisphosphate <=> Dihydroxyacetone phosphate + D-Erythrose 4-phosphate  (cytosol)
   Genes: 367928.17.peg.65

2. Transaldolase, EC 2.2.1.2
   Sedoheptulose 7-phosphate + Glyceraldehyde 3-phosphate <=> D-Erythrose 4-phosphate + D-Fructose 6-phosphate  (cytosol)
   Genes: 367928.6.901_41.peg

3. Transketolase, EC 2.2.1.1
   D-Erythrose 4-phosphate + D-xylulose 5-phosphate(2-) <=> D-Fructose 6-phosphate + Glyceraldehyde 3-phosphate  (cytosol)
   Genes: 367928.6.900_42.peg

4. Transketolase, EC 2.2.1.1
   alpha-D-Ribose 5-phosphate + D-xylulose 5-phosphate(2-) <=> Glyceraldehyde 3-phosphate + Sedoheptulose 7-phosphate  (cytosol)
   Genes: 367928.6.900_42.peg

5. glucose 6-phosphate dehydrogenase
   D-Glucose 6-phosphate + NADP+ => 6-phospho-D-glucono-1,5-lactone + H+ + NADPH  (cytosol)
   Genes: 367928.6.684_46.peg

6. beta-D-Glucose-6-phosphateNADP+ 1-oxoreductase, EC 1.1.1.49
   beta-D-glucose 6-phosphate + NADP+ <=> 6-phospho-D-glucono-1,5-lactone + H+ + NADPH  (cytosol)
   Genes: 367928.6.684_46.peg

7. 6-Phosphogluconolactonase, EC 3.1.1.31
   6-phospho-D-glucono-1,5-lactone + H2O => 6-Phospho-D-gluconate + H+  (cytosol)
   Genes: 367928.6.682_31.peg

8. Phosphogluconate Dehydrogenase, EC 1.1.1.351, 1.1.1.44
   6-Phospho-D-gluconate + NADP+ => D-ribulose 5-phosphate(2-) + CO2 + NADPH  (cytosol)
   Genes: 367928.6.213_18.peg or 367928.6.681_18.peg

9. Ribulose 5-Phosphate 3-Epimerase, EC 5.1.3.1
   D-ribulose 5-phosphate(2-) <=> D-xylulose 5-phosphate(2-)  (cytosol)
   Genes: 367928.17.peg.851

10. D-Xylulose 5-phosphate D-glyceraldehyde-3-phosphate-lyase, EC 4.1.2.22
   phosphate + D-xylulose 5-phosphate(2-) => Acetyl phosphate + Glyceraldehyde 3-phosphate + H2O  (cytosol)

11. Ribose-5-Phosphate Isomerase, EC 5.3.1.6
   alpha-D-Ribose 5-phosphate <=> D-ribulose 5-phosphate(2-)  (cytosol)

12. alpha-D-Glucose 6-phosphate ketol-isomerase, EC 5.3.1.9
   D-Glucose 6-phosphate <=> beta-D-glucose 6-phosphate  (cytosol)
   Genes: 367928.17.peg.253

13. D-Ribulokinase, EC 2.7.1.47
   D-ribulose + ATP => ADP + H+ + D-ribulose 5-phosphate(2-)  (cytosol)
   Genes: 367928.17.peg.1518

14. Xylitol Dehydrogenase (D-Xyulose-Forming), EC 1.1.1.9
   xylitol + NAD+ <=> H+ + NADH + D-xylulose  (cytosol)
   Genes: 367928.17.peg.344

Subsystem: Pentose phosphate pathway